Degradation of aromatic compounds - Dermochelys coriacea (leatherback sea turtle)
KEGG pathway dcc01220
Organism: Dermochelys coriacea (leatherback sea turtle) (Eukaryotes > Animals > Reptiles > Testudines)
Derived from the reference map by orthology, which does not show that the pathway is active here.
Class: Pathway map

[Reactions]
* epsilon-Caprolactone => 6-Hydroxyhexanoic acid. epsilon-Caprolactone + H2O <=> 6-Hydroxyhexanoic acid (R03751, EC 3.1.1.17). Catalysed by gluconolactonase: RGN (119859877), 119862421.
* 6-Hydroxyhexanoic acid => Adipate semialdehyde. 6-Hydroxyhexanoic acid + NADP+ <=> Adipate semialdehyde + NADPH + H+ (R05231, EC 1.1.1.2). Catalysed by alcohol dehydrogenase (NADP+): AKR1A1 (119859971).
* 1-Hydroxymethylnaphthalene => 1-Naphthaldehyde. 1-Hydroxymethylnaphthalene + NAD+ <=> 1-Naphthaldehyde + NADH + H+ (R06917, EC 1.1.1.1). Catalysed by S-(hydroxymethyl)glutathione dehydrogenase / alcohol dehydrogenase: 119854241.
* (2-Naphthyl)methanol => 2-Naphthaldehyde. (2-Naphthyl)methanol + NAD+ <=> 2-Naphthaldehyde + NADH + H+ (R06927, EC 1.1.1.1). Catalysed by S-(hydroxymethyl)glutathione dehydrogenase / alcohol dehydrogenase: 119854241.
